Fructose and mannose metabolism in an organism or community that the file does not name
Subsystem of 1496.3066.PATRIC.KEGGprot.bhi (csbl/cdifficile_diet_interactions), a genome-scale metabolic model of an organism or community that the file does not name. It holds 19 reactions and 75 genes.
The model file names no subsystems; reactions are grouped by the subsystem or pathway that their identifiers have in BiGG, VMH, KEGG or MetaCyc, so a group may be only a fragment of its pathway.
The model names genes by KEGG entries, such as cst:CLOST_0774. These are probably homologs, not this organism's own genes.

1. D-Glucitol:NAD+ 2-oxidoreductase (rxn00634_c), EC 1.1.1.124, 1.1.1.138, 1.1.1.14
   Sorbitol + NAD <=> D-Fructose + NADH + H+  (cytosol)
   Genes: cst:CLOST_0774 or cdf:CD630_23240 or cdf:CD630_23230 or cdf:CD630_04900 or cdc:CD196_2134

2. Protein-N(pai)-phosphohistidine:sugar N(pai)-phosphotransferase (rxn06348_c), EC 2.7.1.69
   Protein N-pros-phosphohistidine + D-Fructose <=> D-fructose-1-phosphate + Protein histidine  (cytosol)
   Genes: cdf:CD630_25680 or pdc:CDIF630_03298 or cdf:CD630_30150 or cdf:CD630_25670 or pdc:CDIF630_03417 or puf:UFO1_3332 or roc:HF520_02025 or cdf:CD630_02060 or tit:Thit_2024 or cdf:CD630_25660 or hli:HLI_15845 or cdc:CD196_2124 or cdf:CD630_31340 or cdc:CD196_2867 or gwc:GWCH70_3394 or cdf:CD630_30140 or tep:TepRe1_2251 or cdc:CD196_2334

3. D-Fructose 1-phosphate D-glyceraldehyde-3-phosphate-lyase (rxn38459_c), EC 4.1.2.13
   D-fructose-1-phosphate <=> D-Glyceraldehyde + Glycerone-phosphate  (cytosol)
   Genes: cdc:CD196_0388 or cdc:CD196_2932

4. L-Fuculose-1-Phosphate Lactaldehyde-Lyase (rxn31851_c), EC 4.1.2.17
   L-Fuculose1-phosphate <=> L-Lactaldehyde + Glycerone-phosphate  (cytosol)
   Genes: cdf:CD630_22770 or cdf:CD630_00450

5. Fructose-1-Phosphate Kinase (rxn30019_c), EC 2.7.1.56
   ATP + D-fructose-1-phosphate <=> ADP + H+ + D-fructose-1,6-bisphosphate  (cytosol)
   Genes: cdc:CD196_2125

6. Protein-N(pai)-phosphohistidine:sugar N(pai)-phosphotransferase (rxn15351_c), EC 2.7.1.69
   beta-D-Mannose + Protein N-pros-phosphohistidine <=> D-mannose-6-phosphate + Protein histidine  (cytosol)
   Genes: cdf:CD630_04910 or cdf:CD630_32770 or bcoa:BF29_3047 or abae:CL176_08740 or lzh:D1B17_12095 or cdc:CD196_0955 or lcs:LCBD_0389 or tep:TepRe1_1697 or lpq:AF91_15385 or lca:LSEI_2776 or cdf:CD630_32780 or cdf:CD630_02840 or bcl:ABC4073 or cdf:CD630_30700 or cdf:CD630_30690 or cdc:CD196_0451 or tto:Thethe_01739 or pdc:CDIF630_03351 or cdf:CD630_04930 or cdf:CD630_30670

7. D-Mannose 6-phosphate 1,6-phosphomutase (rxn32754_c), EC 5.4.2.8
   D-Mannose1-phosphate <=> D-mannose-6-phosphate  (cytosol)
   Genes: lmf:LMOf2365_1901

8. D-mannose-6-phosphate aldose-ketose-isomerase (rxn32684_c), EC 5.3.1.8
   D-mannose-6-phosphate <=> 6-O-phosphonato-beta-D-fructofuranose  (cytosol)
   Genes: pyn:PNA2_1456 or cdf:CD630_24910

9. Diphosphate:Beta-D-Fructose-6-Phosphate 1-Phosphotransferase (rxn15298_c), EC 2.7.1.90
   PPi + 6-O-phosphonato-beta-D-fructofuranose <=> Phosphate + H+ + 1,6-di-O-phosphonato-beta-D-fructofuranose  (cytosol)
   Genes: cdf:CD630_31100

10. D-Mannitol-1-Phosphate:Nad+ 5-Oxidoreductase (rxn15354_c), EC 1.1.1.140
   NAD + D-mannitol-1-phosphate <=> NADH + H+ + 6-O-phosphonato-beta-D-fructofuranose  (cytosol)
   Genes: cdf:CD630_23310

11. ATP:D-fructose 6-phosphotransferase (rxn32658_c), EC 2.7.1.1, 2.7.1.4
   ATP + D-Fructose <=> ADP + H+ + 6-O-phosphonato-beta-D-fructofuranose  (cytosol)
   Genes: cdc:CD196_1726

12. Protein-N(pai)-phosphohistidine:sugar N(pai)-phosphotransferase (rxn06983_c), EC 2.7.1.69
   Sorbitol + Protein N-pros-phosphohistidine <=> D-mannitol-1-phosphate + Protein histidine  (cytosol)
   Genes: cdf:CD630_24180 or pdc:CDIF630_00883 or cdc:CD196_0714 or cdf:CD630_07640 or pdc:CDIF630_00884 or cdf:CD630_24140 or cdf:CD630_24170

13. D-sorbitol-6-phosphate:NAD 2-oxidoreductase (rxn15656_c), EC 1.1.1.140
   NAD + D-mannitol-1-phosphate <=> NADH + H+ + D-fructose-6-phosphate  (cytosol)
   Genes: cdc:CD196_0715

14. Protein-N(pai)-phosphohistidine:sugar N(pai)-phosphotransferase (rxn06224_c), EC 2.7.1.69
   D-Mannitol + Protein N-pros-phosphohistidine <=> 1-O-phosphonato-D-mannitol + Protein histidine  (cytosol)
   Genes: cdf:CD630_23320 or arf:AR1Y2_1502 or dat:HRM2_08670 or cdc:CD196_2177 or esx:ESOMN_v1c03080

15. Protein-N(pai)-phosphohistidine:sugar N(pai)-phosphotransferase (rxn06578_c), EC 2.7.1.69
   L-Sorbose + Protein N-pros-phosphohistidine <=> L-Sorbose 1P + Protein histidine  (cytosol)
   Genes: cdy:F3K33_23370

16. alpha-D-Glucose aldose-ketose-isomerase (rxn32387_c), EC 5.3.1.5
   ALPHA-D-GLUCOSE <=> D-Fructose  (cytosol)
   Genes: cdf:CD630_30640

17. D-Allose-6-Phosphate Aldose-Ketose-Isomerase (rxn08113_c), EC 5.3.1.-
   D-Allose 6-phosphate <=> Allulose 6-phosphate  (cytosol)
   Genes: cdf:CD630_34800 or cdf:CD630_23200 or hor:Hore_17930

18. L-fucose:NAD+ 1-oxidoreductase (rxn14044_c), EC 1.1.1.122
   L-Fucose + NAD <=> L-Fucono-1,5-lactone + NADH + H+  (cytosol)
   Genes: rxy:Rxyl_3006

19. Mannose-1-Phosphate Guanylyltransferase (rxn33633_c), EC 2.7.7.13
   GTP + D-Mannose1-phosphate => PPi + GDP-mannose  (cytosol)
   Genes: pyn:PNA2_1456 or ful:C4N20_04100 or cdf:CD630_27790

Genes: cst:CLOST_0774, cdf:CD630_23240, cdf:CD630_23230, cdf:CD630_04900, cdc:CD196_2134, cdf:CD630_25680, pdc:CDIF630_03298, cdf:CD630_30150, cdf:CD630_25670, pdc:CDIF630_03417, puf:UFO1_3332, roc:HF520_02025, cdf:CD630_02060, tit:Thit_2024, cdf:CD630_25660, hli:HLI_15845, cdc:CD196_2124, cdf:CD630_31340, cdc:CD196_2867, gwc:GWCH70_3394, cdf:CD630_30140, tep:TepRe1_2251, cdc:CD196_2334, cdc:CD196_0388, cdc:CD196_2932, cdf:CD630_34800, cdf:CD630_23200, hor:Hore_17930, cdf:CD630_04910, cdf:CD630_32770, bcoa:BF29_3047, abae:CL176_08740, lzh:D1B17_12095, cdc:CD196_0955, lcs:LCBD_0389, tep:TepRe1_1697, lpq:AF91_15385, lca:LSEI_2776, cdf:CD630_32780, cdf:CD630_02840, bcl:ABC4073, cdf:CD630_30700, cdf:CD630_30690, cdc:CD196_0451, tto:Thethe_01739, pdc:CDIF630_03351, cdf:CD630_04930, cdf:CD630_30670, cdf:CD630_24180, pdc:CDIF630_00883, cdc:CD196_0714, cdf:CD630_07640, pdc:CDIF630_00884, cdf:CD630_24140, cdf:CD630_24170, rxy:Rxyl_3006, lmf:LMOf2365_1901, cdf:CD630_23320, arf:AR1Y2_1502, dat:HRM2_08670, cdc:CD196_2177, esx:ESOMN_v1c03080, cdf:CD630_22770, cdf:CD630_00450, cdy:F3K33_23370, pyn:PNA2_1456, ful:C4N20_04100, cdf:CD630_27790, cdf:CD630_24910, cdc:CD196_2125, cdf:CD630_30640, cdf:CD630_31100, cdf:CD630_23310, cdc:CD196_0715, cdc:CD196_1726